One subsystem of filtered-Reactions.tbl (DriesClose/Validation-PaRMMoSaHN), a genome-scale metabolic model of an organism or community that the file does not name: 7 reactions and 5 genes.

1. L-Cysteine hydrogen-sulfide-lyase (deaminating; pyruvate-forming), EC 4.4.1.1, 4.2.1.15
   H2O + L-Cysteine => H+ + Pyruvate + NH3 + H2S  (cytosol)
   Genes: EGBHEG_14115 or EGBHEG_16955 or EGBHEG_23870 or EGBHEG_23875 or EGBHEG_25975

2. L-Cystine L-Cysteine-lyase (deaminating), EC 4.4.1.1, 4.2.1.15
   H2O + L-Cystine <=> Pyruvate + NH3 + Thiocysteine  (cytosol)
   Genes: EGBHEG_14115 or EGBHEG_16955 or EGBHEG_23870 or EGBHEG_23875 or EGBHEG_25975

3. Cystathionine L-homocysteine-lyase (deaminating), EC 4.4.1.13, 4.4.1.6, 4.4.1.8
   H2O + Cystathionine => Pyruvate + NH3 + Homocysteine  (cytosol)
   Genes: EGBHEG_14115 or EGBHEG_16955 or EGBHEG_23875 or EGBHEG_25975

4. Selenocystathionine L-homocysteine-lyase (deaminating), EC 4.4.1.13, 4.4.1.6, 4.4.1.8
   H2O + Selenocystathionine => Pyruvate + NH3 + Selenohomocysteine  (cytosol)
   Genes: EGBHEG_14115 or EGBHEG_16955 or EGBHEG_23875 or EGBHEG_25975

5. S-Alkyl-L-cysteine alkylthiol-lyase (deaminating), EC 4.4.1.13, 4.4.1.6, 4.4.1.8
   H2O + H+ + S-Alkyl-L-cysteine => Pyruvate + NH3 + Alkyl thiol  (cytosol)
   Genes: EGBHEG_14115 or EGBHEG_16955 or EGBHEG_23875 or EGBHEG_25975

6. RS-CH2-CH(NH3+)COO- thiol-lyase (deaminating), EC 4.4.1.13, 4.4.1.6, 4.4.1.8
   H2O + H+ + S-Aryl-L-cysteine => Pyruvate + NH3 + RSH  (cytosol)
   Genes: EGBHEG_14115 or EGBHEG_16955 or EGBHEG_23875 or EGBHEG_25975

7. L-cystathionine L-homocysteine-lyase (deaminating; pyruvate-forming), EC 4.4.1.13, 4.4.1.6, 4.4.1.8
   H2O + (2R)-2-azaniumyl-4-{[(2R)-2-azaniumyl-2-carboxylatoethyl]sulfanyl}butanoate => Pyruvate + NH3 + Homocysteine  (cytosol)
   Genes: EGBHEG_14115 or EGBHEG_16955 or EGBHEG_23875 or EGBHEG_25975

Subsystem: S-(6-hydroxy-4-methylhexan-4-yl)-L-cysteinylglycine degradation